AGORA2 Moraxella catarrhalis 25240: Vitamin B6 metabolism
Organism: Moraxella catarrhalis 25240
10 reactions and 7 genes.
Reactions are grouped by the subsystem they have in other AGORA2 strains.

- D-Erythrose 4-phosphate + H2O + NAD+ ⇌ 4-Phospho-D-erythronate + 2 H+ + NADH in the cytoplasm. Erythrose 4-phosphate dehydrogenase (EC 1.2.1.72), encoded by Moraxella_catarrhalis_25240__.RAST.CDS.1407. MetaNetX MNXR1822.
- 4-Phospho-D-erythronate + NAD+ ⇌ H+ + NADH + 2-Oxo-3-hydroxy-4-phosphobutanoate in the cytoplasm. Erythronate 4-phosphate (4per) dehydrogenase (EC 1.1.1.290), encoded by Moraxella_catarrhalis_25240__.RAST.CDS.1664. MetaNetX MNXR4160.
- L-glutamate + 2-Oxo-3-hydroxy-4-phosphobutanoate ⇌ 2-Oxoglutarate + O-Phospho-4-hydroxy-L-threonine in the cytoplasm. O-Phospho-4-hydroxy-L-threonine:2-oxoglutarate aminotransferase (EC 2.6.1.52), encoded by Moraxella_catarrhalis_25240__.RAST.CDS.783. MetaNetX MNXR32039.
- H2O + O-Phospho-4-hydroxy-L-threonine → 4-Hydroxy-L-threonine + phosphate in the cytoplasm. 4-Hydroxy-L-threonine synthase (EC 4.2.3.1), encoded by Moraxella_catarrhalis_25240__.RAST.CDS.100. MetaNetX MNXR239.
- 1-deoxy-D-xylulose 5-phosphate + NAD+ + O-Phospho-4-hydroxy-L-threonine → CO2 + 2 H2O + H+ + NADH + Pyridoxine 5-phosphate + phosphate in the cytoplasm. Pyridoxine 5-phosphate synthase (EC 2.6.99.2), no gene assigned.
- O2 + Pyridoxine 5-phosphate → Hydrogen peroxide + Pyridoxal 5-phosphate in the cytoplasm. Pyridoxine 5-Phosphate Oxidase (EC 1.4.3.5), encoded by Moraxella_catarrhalis_25240__.RAST.CDS.1364. MetaNetX MNXR4138.
- NAD+ + Pyridoxine 5-phosphate → H+ + NADH + Pyridoxal 5-phosphate in the cytoplasm. pyridoxine 5-phosphate oxidase (anaerboic (EC 1.4.3.5), no gene assigned.
- NAD+ + O-Phospho-4-hydroxy-L-threonine ⇌ 2-Amino-3-oxo-4-phosphonooxybutyrate + H+ + NADH in the cytoplasm. NAD-dependent threonine 4-phosphate dehydrogenase (EC 1.1.1.262), encoded by Moraxella_catarrhalis_25240__.RAST.CDS.956. MetaNetX MNXR85368.
- 3-Amino-2-oxopropyl phosphate + 1-deoxy-D-xylulose 5-phosphate → 2 H2O + H+ + Pyridoxine 5-phosphate + phosphate in the cytoplasm. pyridoxine 5-phosphate synthase (EC 2.6.99.2), encoded by Moraxella_catarrhalis_25240__.RAST.CDS.294. MetaNetX MNXR8716.
- H2O + O2 + Pyridoxamine 5-phosphate → Hydrogen peroxide + Ammonium + Pyridoxal 5-phosphate in the cytoplasm. Pyridoxamine 5-Phosphate Oxidase (EC 1.4.3.5), encoded by Moraxella_catarrhalis_25240__.RAST.CDS.1364. MetaNetX MNXR84084.

Genes: Moraxella_catarrhalis_25240__.RAST.CDS.100, Moraxella_catarrhalis_25240__.RAST.CDS.1407, Moraxella_catarrhalis_25240__.RAST.CDS.783, Moraxella_catarrhalis_25240__.RAST.CDS.1364, Moraxella_catarrhalis_25240__.RAST.CDS.294, Moraxella_catarrhalis_25240__.RAST.CDS.1664, Moraxella_catarrhalis_25240__.RAST.CDS.956